A KEGG organism pathway
Organism: Mycolicibacterium gadium (Prokaryotes > Bacteria > Actinomycetota > Mycolicibacterium) (part 3 of 3)
Projected from a reference pathway through KEGG orthologs, so not all of it need apply to this organism.

## Further reactions
  LL-2,6-Diaminoheptanedioate <=> meso-2,6-Diaminoheptanedioate (R02735, EC 5.1.1.7). Catalysed by diaminopimelate epimerase: dapF (MGAD_15190).
  meso-2,6-Diaminoheptanedioate <=> L-Lysine. meso-2,6-Diaminoheptanedioate <=> L-Lysine + CO2 (R00451, EC 4.1.1.20). Catalysed by diaminopimelate decarboxylase: lysA_1 (MGAD_07210), lysA_2 (MGAD_55270).
  L-Fuculose 1-phosphate <=> (S)-Lactaldehyde + Glycerone phosphate. L-Fuculose 1-phosphate <=> Glycerone phosphate + (S)-Lactaldehyde (R02262, EC 4.1.2.17). Catalysed by L-fuculose-phosphate aldolase: fucA (MGAD_27620).
  D-Fructose <=> D-Fructose 1-phosphate. Protein N(pi)-phospho-L-histidine + D-Fructose <=> Protein histidine + D-Fructose 1-phosphate (R03232, EC 2.7.1.202). Catalysed by fructose PTS system EIIBC or EIIC component: MGAD_44340.
  2-Hydroxycyclohexan-1-one <=> 1-Oxa-2-oxo-3-hydroxycycloheptane. NADPH + 2-Hydroxycyclohexan-1-one + H+ + Oxygen <=> NADP+ + 1-Oxa-2-oxo-3-hydroxycycloheptane + H2O (R06622, EC 1.14.13.22). Catalysed by cyclohexanone monooxygenase: MGAD_16890, MGAD_34050.
  2-Carboxy-2,5-dihydro-5-oxofuran-2-acetate <=> 3-Carboxy-cis,cis-muconate (R03307, EC 5.5.1.2). Catalysed by 3-carboxy-cis,cis-muconate cycloisomerase: pcaB (MGAD_12750).
  2-Carboxy-2,5-dihydro-5-oxofuran-2-acetate <=> 2-Oxo-2,3-dihydrofuran-5-acetate. 2-Carboxy-2,5-dihydro-5-oxofuran-2-acetate <=> 2-Oxo-2,3-dihydrofuran-5-acetate + CO2 (R03470, EC 4.1.1.44). Catalysed by 4-carboxymuconolactone decarboxylase: MGAD_21600, pcaC_2 (MGAD_23030), pcaC_3 (MGAD_36160), MGAD_56640; 3-oxoadipate enol-lactonase / 4-carboxymuconolactone decarboxylase: MGAD_12740.
  D-Allose 6-phosphate <=> D-Allulose 6-phosphate (R09030, EC 5.3.1.6). Catalysed by ribose 5-phosphate isomerase B: rpiB.
  3-Hydroxy-3-(4-methylpent-3-en-1-yl)glutaryl-CoA <=> 7-Methyl-3-oxo-6-octenoyl-CoA. 3-Hydroxy-3-(4-methylpent-3-en-1-yl)glutaryl-CoA <=> 7-Methyl-3-oxo-6-octenoyl-CoA + Acetate (R08090, EC 4.1.3.4). Catalysed by hydroxymethylglutaryl-CoA lyase: MGAD_23670.
  7-Methyl-3-oxo-6-octenoyl-CoA <=> 5-Methylhex-4-enoyl-CoA + Acetyl-CoA. 7-Methyl-3-oxo-6-octenoyl-CoA + CoA <=> 5-Methylhex-4-enoyl-CoA + Acetyl-CoA (R08091, EC 2.3.1.16). Catalysed by acetyl-CoA acyltransferase: MGAD_19780, fadA5, fadA6, MGAD_13150, ltp1_1, ltp1_2, MGAD_52880, MGAD_56700.
  (2E)-5-Methylhexa-2,4-dienoyl-CoA <=> 3-Hydroxy-5-methylhex-4-enoyl-CoA. (2E)-5-Methylhexa-2,4-dienoyl-CoA + H2O <=> 3-Hydroxy-5-methylhex-4-enoyl-CoA (R08093, EC 4.2.1.17). Catalysed by enoyl-CoA hydratase: MGAD_00760, MGAD_06680, MGAD_06770, MGAD_11810, MGAD_16080, echA17, MGAD_19790, echA13_1, MGAD_20790, MGAD_23940, MGAD_25710, MGAD_28410, MGAD_28430, MGAD_28990, MGAD_30000, MGAD_30010, MGAD_30930, MGAD_32770, MGAD_34380, MGAD_36600, MGAD_36850, MGAD_37340, echA21, echA1_1, echA2, MGAD_50660, MGAD_50690, MGAD_51120, MGAD_52970, MGAD_56110, MGAD_56550, MGAD_57170, MGAD_57940, echA13_2; 3-hydroxyacyl-CoA dehydrogenase / enoyl-CoA hydratase / 3-hydroxybutyryl-CoA epimerase: MGAD_35040.
  3-Hydroxy-5-methylhex-4-enoyl-CoA <=> 5-Methyl-3-oxo-4-hexenoyl-CoA. 3-Hydroxy-5-methylhex-4-enoyl-CoA + NAD+ <=> 5-Methyl-3-oxo-4-hexenoyl-CoA + NADH + H+ (R08094, EC 1.1.1.35). Catalysed by 3-hydroxyacyl-CoA dehydrogenase / enoyl-CoA hydratase / 3-hydroxybutyryl-CoA epimerase: MGAD_35040.
  5-Methyl-3-oxo-4-hexenoyl-CoA <=> 3-Methylcrotonyl-CoA. 5-Methyl-3-oxo-4-hexenoyl-CoA + CoA <=> 3-Methylcrotonyl-CoA + Acetyl-CoA (R08095, EC 2.3.1.16). Catalysed by acetyl-CoA acyltransferase: MGAD_19780, fadA5, fadA6, MGAD_13150, ltp1_1, ltp1_2, MGAD_52880, MGAD_56700.
  O-Phospho-L-serine <=> 3-Phosphonooxypyruvate. O-Phospho-L-serine + 2-Oxoglutarate <=> 3-Phosphonooxypyruvate + L-Glutamate (R04173, EC 2.6.1.52). Catalysed by phosphoserine aminotransferase: serC (MGAD_34720).
  2,3,4,5-Tetrahydrodipicolinate <=> (2S,4S)-4-Hydroxy-2,3,4,5-tetrahydrodipicolinate. 2,3,4,5-Tetrahydrodipicolinate + NAD+ + H2O <=> (2S,4S)-4-Hydroxy-2,3,4,5-tetrahydrodipicolinate + NADH + H+ (R04198, EC 1.17.1.8). Catalysed by 4-hydroxy-tetrahydrodipicolinate reductase: dapB_3 (MGAD_15860), dapB_4 (MGAD_20050).
  2,3,4,5-Tetrahydrodipicolinate <=> (2S,4S)-4-Hydroxy-2,3,4,5-tetrahydrodipicolinate. 2,3,4,5-Tetrahydrodipicolinate + NADP+ + H2O <=> (2S,4S)-4-Hydroxy-2,3,4,5-tetrahydrodipicolinate + NADPH + H+ (R04199, EC 1.17.1.8). Catalysed by 4-hydroxy-tetrahydrodipicolinate reductase: dapB_3, dapB_4.
  Protoanemonin <=> cis-Acetylacrylate. Protoanemonin + H2O <=> cis-Acetylacrylate (R05510, EC 3.1.1.45). Catalysed by carboxymethylenebutenolidase: MGAD_08410, MGAD_15760.
  2,3,4,5-Tetrahydrodipicolinate <=> N-Succinyl-2-L-amino-6-oxoheptanedioate. Succinyl-CoA + 2,3,4,5-Tetrahydrodipicolinate + H2O <=> CoA + N-Succinyl-2-L-amino-6-oxoheptanedioate (R04365, EC 2.3.1.117). Catalysed by 2,3,4,5-tetrahydropyridine-2,6-dicarboxylate N-succinyltransferase: dapD (MGAD_53690).
  N-Succinyl-LL-2,6-diaminoheptanedioate <=> N-Succinyl-2-L-amino-6-oxoheptanedioate. N-Succinyl-LL-2,6-diaminoheptanedioate + 2-Oxoglutarate <=> N-Succinyl-2-L-amino-6-oxoheptanedioate + L-Glutamate (R04475, EC 2.6.1.17). Catalysed by acetylornithine/N-succinyldiaminopimelate aminotransferase: argD (MGAD_05870); N-succinyldiaminopimelate aminotransferase: MGAD_35070.
  4-Carboxy-4-hydroxy-2-oxoadipate <=> (1E,3E)-4-Hydroxybuta-1,3-diene-1,2,4-tricarboxylate. 4-Carboxy-4-hydroxy-2-oxoadipate <=> (1E)-4-Oxobut-1-ene-1,2,4-tricarboxylate + H2O (R04478, EC 4.2.1.83). Catalysed by 4-oxalmesaconate hydratase: fldW (MGAD_32390).
  cis-4-Carboxymethylenebut-2-en-4-olide <=> 2-Maleylacetate. cis-4-Carboxymethylenebut-2-en-4-olide + H2O <=> 2-Maleylacetate (R03893, EC 3.1.1.45). Catalysed by carboxymethylenebutenolidase: MGAD_08410, MGAD_15760.
  Parathion <=> Paraoxon. Parathion + [Reduced NADPH---hemoprotein reductase] + Oxygen <=> Paraoxon + [Oxidized NADPH---hemoprotein reductase] + Sulfur + H2O (R05259, EC 1.14.14.1). Catalysed by cytochrome P450 / NADPH-cytochrome P450 reductase: MGAD_23110.
  1,2-Dichloroethane <=> 2-Chloroethanol. 1,2-Dichloroethane + H2O <=> 2-Chloroethanol + Hydrochloric acid (R05284, EC 3.8.1.5). Catalysed by haloalkane dehalogenase: dhmA2 (MGAD_07590), dhaA (MGAD_09200), dhmA1 (MGAD_55850).
  Chloroacetaldehyde <=> Chloroacetic acid. Chloroacetaldehyde + NAD+ + H2O <=> Chloroacetic acid + NADH + H+ (R05286, EC 1.2.1.3). Catalysed by aldehyde dehydrogenase (NAD+): MGAD_06950, MGAD_11850, MGAD_17040, MGAD_17560, MGAD_19630, MGAD_21030, MGAD_21440, MGAD_32370, MGAD_33960, MGAD_36190, MGAD_44440, MGAD_45570, MGAD_50490, MGAD_51170, MGAD_57290.
  Chloroacetic acid <=> Glycolate. Chloroacetic acid + H2O <=> Glycolate + Hydrochloric acid (R05287, EC 3.8.1.2). Catalysed by 2-haloacid dehalogenase: dehII (MGAD_11900), MGAD_44470.
  trans-1,3-Dichloropropene <=> trans-3-Chloro-2-propene-1-ol. trans-1,3-Dichloropropene + H2O <=> trans-3-Chloro-2-propene-1-ol + Hydrochloric acid (R05367, EC 3.8.1.5). Catalysed by haloalkane dehalogenase: dhmA2, dhaA, dhmA1.
  trans-3-Chloro-2-propene-1-ol <=> trans-3-Chloroallyl aldehyde. trans-3-Chloro-2-propene-1-ol + NAD+ <=> trans-3-Chloroallyl aldehyde + NADH + H+ (R05233, EC 1.1.1.1). Catalysed by S-(hydroxymethyl)glutathione dehydrogenase / alcohol dehydrogenase: MGAD_36260, MGAD_44950; alcohol dehydrogenase, propanol-preferring: adhA, MGAD_38630.
  trans-3-Chloroallyl aldehyde <=> trans-3-Chloroacrylic acid. trans-3-Chloroallyl aldehyde + H2O <=> trans-3-Chloroacrylic acid + 2 H+ (R05237, EC 1.2.1.3). Catalysed by aldehyde dehydrogenase (NAD+): MGAD_06950, MGAD_11850, MGAD_17040, MGAD_17560, MGAD_19630, MGAD_21030, MGAD_21440, MGAD_32370, MGAD_33960, MGAD_36190, MGAD_44440, MGAD_45570, MGAD_50490, MGAD_51170, MGAD_57290.
  cis-1,3-Dichloropropene <=> cis-3-Chloro-2-propene-1-ol. cis-1,3-Dichloropropene + H2O <=> cis-3-Chloro-2-propene-1-ol + Hydrochloric acid (R05368, EC 3.8.1.5). Catalysed by haloalkane dehalogenase: dhmA2, dhaA, dhmA1.
  cis-3-Chloro-2-propene-1-ol <=> cis-3-Chloroallyl aldehyde. cis-3-Chloro-2-propene-1-ol + NAD+ <=> cis-3-Chloroallyl aldehyde + NADH + H+ (R05234, EC 1.1.1.1). Catalysed by S-(hydroxymethyl)glutathione dehydrogenase / alcohol dehydrogenase: MGAD_36260, MGAD_44950; alcohol dehydrogenase, propanol-preferring: adhA, MGAD_38630.
  cis-3-Chloroallyl aldehyde <=> cis-3-Chloroacrylic acid. cis-3-Chloroallyl aldehyde + H2O <=> cis-3-Chloroacrylic acid + 2 H+ (R05238, EC 1.2.1.3). Catalysed by aldehyde dehydrogenase (NAD+): MGAD_06950, MGAD_11850, MGAD_17040, MGAD_17560, MGAD_19630, MGAD_21030, MGAD_21440, MGAD_32370, MGAD_33960, MGAD_36190, MGAD_44440, MGAD_45570, MGAD_50490, MGAD_51170, MGAD_57290.
  4-Hydroxyphthalate <=> 3-Hydroxybenzoate. 4-Hydroxyphthalate <=> 3-Hydroxybenzoate + CO2 (R05375, EC 4.1.1.55). Catalysed by 4,5-dihydroxyphthalate decarboxylase: MGAD_32420.
  1,3,4,6-Tetrachloro-1,4-cyclohexadiene <=> 2,4,5-Trichloro-2,5-cyclohexadiene-1-ol. 1,3,4,6-Tetrachloro-1,4-cyclohexadiene + H2O <=> 2,4,5-Trichloro-2,5-cyclohexadiene-1-ol + Hydrochloric acid (R05369, EC 3.8.1.5). Catalysed by haloalkane dehalogenase: dhmA2, dhaA, dhmA1.
  2,4,5-Trichloro-2,5-cyclohexadiene-1-ol <=> 2,5-Dichloro-2,5-cyclohexadiene-1,4-diol. 2,4,5-Trichloro-2,5-cyclohexadiene-1-ol + H2O <=> 2,5-Dichloro-2,5-cyclohexadiene-1,4-diol + Hydrochloric acid (R05370, EC 3.8.1.5). Catalysed by haloalkane dehalogenase: dhmA2, dhaA, dhmA1.
  Phenylacetaldehyde <=> Phenylacetic acid. Phenylacetaldehyde + NAD+ + H2O <=> Phenylacetic acid + NADH + H+ (R02536, EC 1.2.1.39). Catalysed by phenylacetaldehyde dehydrogenase: MGAD_01410, MGAD_01430.
  Benzoylacetyl-CoA <=> Benzoyl-CoA. Benzoylacetyl-CoA + CoA <=> Benzoyl-CoA + Acetyl-CoA (R05506, EC 2.3.1.16). Catalysed by acetyl-CoA acyltransferase: MGAD_19780, fadA5, fadA6, MGAD_13150, ltp1_1, ltp1_2, MGAD_52880, MGAD_56700.
  3-(2,3-Dihydroxyphenyl)propanoate <=> 2-Hydroxy-6-oxonona-2,4-diene-1,9-dioate. 3-(2,3-Dihydroxyphenyl)propanoate + Oxygen <=> 2-Hydroxy-6-oxonona-2,4-diene-1,9-dioate (R04376, EC 1.13.11.16). Catalysed by 2,3-dihydroxyphenylpropionate 1,2-dioxygenase: mhpB.
  3-(3-Hydroxyphenyl)propanoic acid <=> 3-(2,3-Dihydroxyphenyl)propanoate. 3-(3-Hydroxyphenyl)propanoic acid + Oxygen + NADH + H+ <=> 3-(2,3-Dihydroxyphenyl)propanoate + H2O + NAD+ (R06786, EC 1.14.13.127). Catalysed by 3-(3-hydroxy-phenyl)propionate hydroxylase: mhpA_2, mhpA_3.
  Phenylpropanoate <=> cis-3-(Carboxy-ethyl)-3,5-cyclo-hexadiene-1,2-diol. Phenylpropanoate + Oxygen + NADH + H+ <=> cis-3-(Carboxy-ethyl)-3,5-cyclo-hexadiene-1,2-diol + NAD+ (R06782, EC 1.14.12.19). Catalysed by 3-phenylpropionate/trans-cinnamate dioxygenase ferredoxin reductase component: MGAD_07960, MGAD_28190, MGAD_29050, MGAD_32430.
  cis-2-Chloro-4-carboxymethylenebut-2-en-1,4-olide <=> 2-Chloromaleylacetate. cis-2-Chloro-4-carboxymethylenebut-2-en-1,4-olide + H2O <=> 2-Chloromaleylacetate (R05511, EC 3.1.1.45). Catalysed by carboxymethylenebutenolidase: MGAD_08410, MGAD_15760.
  trans-4-Carboxymethylenebut-2-en-4-olide <=> 2-Maleylacetate. trans-4-Carboxymethylenebut-2-en-4-olide + H2O <=> 2-Maleylacetate (R06838, EC 3.1.1.45). Catalysed by carboxymethylenebutenolidase: MGAD_08410, MGAD_15760.
  Urea-1-carboxylate <=> CO2. Urea-1-carboxylate + H2O <=> 2 CO2 + 2 Ammonia (R00005, EC 3.5.1.54). Catalysed by allophanate hydrolase: MGAD_08120.
  Biuret <=> Urea-1-carboxylate. Biuret + H2O <=> Urea-1-carboxylate + Ammonia (R05563, EC 3.5.1.84). Catalysed by biuret amidohydrolase: MGAD_48600.
  Phenanthrene <=> (+)-cis-3,4-Dihydrophenanthrene-3,4-diol. Phenanthrene + NADH + H+ + Oxygen <=> (+)-cis-3,4-Dihydrophenanthrene-3,4-diol + NAD+ (R05843, EC 1.13.11.-). Catalysed by PAH dioxygenase large subunit: hcaE_3 (MGAD_32150); PAH dioxygenase small subunit: MGAD_32160, MGAD_32210.
  Phenanthrene-3,4-diol <=> 2-Hydroxy-2H-benzo[h]chromene-2-carboxylate. Phenanthrene-3,4-diol + Oxygen <=> 2-Hydroxy-2H-benzo[h]chromene-2-carboxylate (R05650, EC 1.13.11.-). Catalysed by extradiol dioxygenase: MGAD_31720, MGAD_32250.
  cis-4-(1'-Hydroxynaphth-2'-yl)-2-oxobut-3-enoate <=> 1-Hydroxy-2-naphthaldehyde. cis-4-(1'-Hydroxynaphth-2'-yl)-2-oxobut-3-enoate + H2O <=> 1-Hydroxy-2-naphthaldehyde + Pyruvate (R05648, EC 4.1.2.-). Catalysed by hydratase-aldolase: MGAD_32230.
  1-Hydroxy-2-naphthaldehyde <=> 1-Hydroxy-2-naphthoate. 1-Hydroxy-2-naphthaldehyde + NAD+ + H2O <=> 1-Hydroxy-2-naphthoate + NADH + H+ (R05649, EC 1.2.1.-). Catalysed by aldehyde dehydrogenase: MGAD_32180.
  1-Hydroxy-2-naphthoate <=> (3Z)-4-(2-Carboxyphenyl)-2-oxobut-3-enoate. 1-Hydroxy-2-naphthoate + Oxygen <=> (3Z)-4-(2-Carboxyphenyl)-2-oxobut-3-enoate (R07657, EC 1.13.11.38). Catalysed by 1-hydroxy-2-naphthoate dioxygenase: MGAD_32270.
  (3Z)-4-(2-Carboxyphenyl)-2-oxobut-3-enoate <=> 2-Carboxybenzaldehyde. (3Z)-4-(2-Carboxyphenyl)-2-oxobut-3-enoate + H2O <=> 2-Carboxybenzaldehyde + Pyruvate (R07713, EC 4.1.2.34). Catalysed by 4-(2-carboxyphenyl)-2-oxobut-3-enoate aldolase: MGAD_32260.
  2-Carboxybenzaldehyde <=> Phthalate. 2-Carboxybenzaldehyde + NAD+ + H2O <=> Phthalate + NADH + H+ (R05643, EC 1.2.1.78). Catalysed by 2-formylbenzoate dehydrogenase: betB (MGAD_31960).
  (4S,7R)-4-Isopropenyl-7-methyl-2-oxo-oxepanone <=> (3S)-6-Hydroxy-3-isopropenyl-heptanoate. (4S,7R)-4-Isopropenyl-7-methyl-2-oxo-oxepanone + H2O <=> (3S)-6-Hydroxy-3-isopropenyl-heptanoate (R06392, EC 3.1.1.83). Catalysed by epsilon-lactone hydrolase: mbtJ.
  (R)-Limonene <=> Limonene-1,2-epoxide. (R)-Limonene + NADH + Oxygen + H+ <=> Limonene-1,2-epoxide + NAD+ + H2O (R06398, EC 1.14.13.107). Catalysed by limonene 1,2-monooxygenase: MGAD_21990.
  Limonene-1,2-epoxide <=> Limonene-1,2-diol. Limonene-1,2-epoxide + H2O <=> Limonene-1,2-diol (R05784, EC 3.3.2.8). Catalysed by limonene-1,2-epoxide hydrolase: MGAD_00210, ephG (MGAD_15530), MGAD_52670, MGAD_58830.
  2,5-Dichloro-carboxymethylenebut-2-en-4-olide <=> 2,5-Dichloro-4-oxohex-2-enedioate. 2,5-Dichloro-carboxymethylenebut-2-en-4-olide + H2O <=> 2,5-Dichloro-4-oxohex-2-enedioate (R06835, EC 3.1.1.45). Catalysed by carboxymethylenebutenolidase: MGAD_08410, MGAD_15760.
  4'-Hydroxyacetophenone <=> 4-Hydroxyphenyl acetate. 4'-Hydroxyacetophenone + NADPH + H+ + Oxygen <=> 4-Hydroxyphenyl acetate + NADP+ + H2O (R06892, EC 1.14.13.84). Catalysed by 4-hydroxyacetophenone monooxygenase: MGAD_01030, MGAD_08510.
  1-Hydroxymethylnaphthalene <=> 1-Naphthaldehyde. 1-Hydroxymethylnaphthalene + NAD+ <=> 1-Naphthaldehyde + NADH + H+ (R06917, EC 1.1.1.1). Catalysed by S-(hydroxymethyl)glutathione dehydrogenase / alcohol dehydrogenase: MGAD_36260, MGAD_44950; alcohol dehydrogenase, propanol-preferring: adhA, MGAD_38630.
  (2-Naphthyl)methanol <=> 2-Naphthaldehyde. (2-Naphthyl)methanol + NAD+ <=> 2-Naphthaldehyde + NADH + H+ (R06927, EC 1.1.1.1). Catalysed by S-(hydroxymethyl)glutathione dehydrogenase / alcohol dehydrogenase: MGAD_36260, MGAD_44950; alcohol dehydrogenase, propanol-preferring: adhA, MGAD_38630.
  Phenylacetonitrile <=> 2-Phenylacetamide. Phenylacetonitrile + H2O <=> 2-Phenylacetamide (R07854, EC 4.2.1.84). Catalysed by nitrile hydratase subunit alpha: nthA; nitrile hydratase subunit beta: MGAD_12880.
  2-Phenylacetamide <=> Phenylacetic acid. 2-Phenylacetamide + H2O <=> Phenylacetic acid + Ammonia (R02540, EC 3.5.1.4). Catalysed by amidase: MGAD_01770, MGAD_17140, MGAD_34990, MGAD_43510, amiB2, MGAD_55890.
  beta-1,2,3,4,5,6-Hexachlorocyclohexane <=> beta-2,3,4,5,6-Pentachlorocyclohexanol. beta-1,2,3,4,5,6-Hexachlorocyclohexane + H2O <=> beta-2,3,4,5,6-Pentachlorocyclohexanol + Hydrochloric acid (R07669, EC 3.8.1.5). Catalysed by haloalkane dehalogenase: dhmA2, dhaA, dhmA1.
  beta-2,3,4,5,6-Pentachlorocyclohexanol <=> beta-2,3,5,6-Tetrachloro-1,4-cyclohexanediol. beta-2,3,4,5,6-Pentachlorocyclohexanol + H2O <=> beta-2,3,5,6-Tetrachloro-1,4-cyclohexanediol + Hydrochloric acid (R07670, EC 3.8.1.5). Catalysed by haloalkane dehalogenase: dhmA2, dhaA, dhmA1.
  Bromoxynil <=> 3,5-Dibromo-4-hydroxybenzamide. Bromoxynil + H2O <=> 3,5-Dibromo-4-hydroxybenzamide (R07780, EC 4.2.1.84). Catalysed by nitrile hydratase subunit alpha: nthA; nitrile hydratase subunit beta: MGAD_12880.
  Thiobenzamide <=> Thiobenzamide S-oxide. Thiobenzamide + Oxygen + NADPH + H+ <=> Thiobenzamide S-oxide + NADP+ + H2O (R07836, EC 1.14.13.-). Catalysed by monooxygenase: ethA (MGAD_41060), MGAD_53090.
  Thiobenzamide S-oxide <=> Thiobenzamide S,S-dioxide. Thiobenzamide S-oxide + NADPH + H+ + Oxygen <=> Thiobenzamide S,S-dioxide + NADP+ + H2O (R07837, EC 1.14.13.-). Catalysed by monooxygenase: ethA, MGAD_53090.
  Benzonitrile <=> Benzamide. Benzonitrile + H2O <=> Benzamide (R05596, EC 4.2.1.84). Catalysed by nitrile hydratase subunit alpha: nthA; nitrile hydratase subunit beta: MGAD_12880.
  Benzamide <=> Benzoate. Benzamide + H2O <=> Benzoate + Ammonia (R05590, EC 3.5.1.4). Catalysed by amidase: MGAD_01770, MGAD_17140, MGAD_34990, MGAD_43510, amiB2, MGAD_55890.
  Trinitrotoluene <=> 4-Hydroxylamino-2,6-dinitrotoluene. Trinitrotoluene + 2 NADPH + 2 H+ <=> 4-Hydroxylamino-2,6-dinitrotoluene + 2 NADP+ + H2O (R08014, EC 1.-.-.-). Catalysed by N-ethylmaleimide reductase: MGAD_35060.
  2,4-Diamino-6-nitrotoluene <=> 2,4-Diamino-6-hydroxylaminotoluene (R08034, EC 1.12.99.6). Catalysed by hydrogenase large subunit: MGAD_15390; hydrogenase small subunit: MGAD_15380; uptake hydrogenase small subunit: hybA (MGAD_46170); uptake hydrogenase large subunit: hybC (MGAD_46180).
  2,4-Diamino-6-nitrotoluene <=> 4-Acetamido-2-amino-6-nitrotoluene. 2,4-Diamino-6-nitrotoluene + Acetyl-CoA <=> 4-Acetamido-2-amino-6-nitrotoluene + CoA (R08036, EC 2.3.1.5). Catalysed by arylamine N-acetyltransferase: MGAD_45510.
  Trinitrotoluene <=> 4-Hydroxylamino-2,6-dinitrotoluene. Trinitrotoluene + 2 NADH + 2 H+ <=> 4-Hydroxylamino-2,6-dinitrotoluene + 2 NAD+ + H2O (R08017, EC 1.-.-.-). Catalysed by N-ethylmaleimide reductase: MGAD_35060.
  Trinitrotoluene <=> 2-Hydroxylamino-4,6-dinitrotoluene. Trinitrotoluene + 2 NADH + 2 H+ <=> 2-Hydroxylamino-4,6-dinitrotoluene + 2 NAD+ + H2O (R08042, EC 1.-.-.-). Catalysed by N-ethylmaleimide reductase: MGAD_35060.
  Links (R)-(+)-Citronellal and Citronellate. (R)-(+)-Citronellal + NAD+ + H2O <=> Citronellate + NADH + H+ (R08087, EC 1.2.1.-). Catalysed by citronellol/citronellal dehydrogenase: MGAD_24780, MGAD_56020, MGAD_56120, MGAD_57190.
  Links (S)-(-)-Citronellal and Citronellate. (S)-(-)-Citronellal + NAD+ + H2O <=> Citronellate + NADH + H+ (R08096, EC 1.2.1.-). Catalysed by citronellol/citronellal dehydrogenase: MGAD_24780, MGAD_56020, MGAD_56120, MGAD_57190.
  5-Fluoromuconolactone <=> 2-Maleylacetate. 5-Fluoromuconolactone + H2O <=> 2-Maleylacetate + Hydrofluoric acid (R08120, EC 3.1.1.45). Catalysed by carboxymethylenebutenolidase: MGAD_08410, MGAD_15760.
  4-Fluoromuconolactone <=> 2-Maleylacetate. 4-Fluoromuconolactone + H2O <=> 2-Maleylacetate + Hydrofluoric acid (R08121, EC 3.1.1.45). Catalysed by carboxymethylenebutenolidase: MGAD_08410, MGAD_15760.
  2,3,5-Trichlorodienelactone <=> 2,3,5-Trichloromaleylacetate. 2,3,5-Trichlorodienelactone + H2O <=> 2,3,5-Trichloromaleylacetate (R09136, EC 3.1.1.45). Catalysed by carboxymethylenebutenolidase: MGAD_08410, MGAD_15760.
  3-Chloro-2-methyldienelactone <=> 3-Chloro-2-methylmaleylacetate. 3-Chloro-2-methyldienelactone + H2O <=> 3-Chloro-2-methylmaleylacetate (R09220, EC 3.1.1.45). Catalysed by carboxymethylenebutenolidase: MGAD_08410, MGAD_15760.
  2-Chloro-5-methyl-cis-dienelactone <=> 2-Chloro-5-methylmaleylacetate. 2-Chloro-5-methyl-cis-dienelactone + H2O <=> 2-Chloro-5-methylmaleylacetate (R09222, EC 3.1.1.45). Catalysed by carboxymethylenebutenolidase: MGAD_08410, MGAD_15760.
  (S)-Limonene <=> (4S)-Limonene-1,2-epoxide. (S)-Limonene + NADH + H+ + Oxygen <=> (4S)-Limonene-1,2-epoxide + NAD+ + H2O (R09385, EC 1.14.13.107). Catalysed by limonene 1,2-monooxygenase: MGAD_21990.
  (4S)-Limonene-1,2-epoxide <=> (1R,2R,4S)-Limonene-1,2-diol. (4S)-Limonene-1,2-epoxide + H2O <=> (1R,2R,4S)-Limonene-1,2-diol (R09387, EC 3.3.2.8). Catalysed by limonene-1,2-epoxide hydrolase: MGAD_00210, ephG, MGAD_52670, MGAD_58830.
  (S)-Limonene <=> (4S)-Limonene-1,2-epoxide. (S)-Limonene + NADPH + Oxygen + H+ <=> (4S)-Limonene-1,2-epoxide + NADP+ + H2O (R09389, EC 1.14.13.107). Catalysed by limonene 1,2-monooxygenase: MGAD_21990.
  (R)-Limonene <=> Limonene-1,2-epoxide. (R)-Limonene + NADPH + Oxygen + H+ <=> Limonene-1,2-epoxide + NADP+ + H2O (R09393, EC 1.14.13.107). Catalysed by limonene 1,2-monooxygenase: MGAD_21990.
  Cholesterol <=> Cholest-4-en-3-one. Cholesterol + NAD+ <=> Cholest-4-en-3-one + NADH + H+ (R09920, EC 1.1.1.145, 5.3.3.1). Catalysed by 3beta-hydroxy-Delta5-steroid dehydrogenase / steroid Delta-isomerase: MGAD_52480.
  1D-chiro-Inositol <=> 1-Keto-D-chiro-inositol. 1D-chiro-Inositol + NAD+ <=> 1-Keto-D-chiro-inositol + NADH + H+ (R09951, EC 1.1.1.369). Catalysed by myo-inositol 2-dehydrogenase / D-chiro-inositol 1-dehydrogenase: MGAD_00440, iolG.
  5alpha-Androstane-3,17-dione <=> Androstenedione. 5alpha-Androstane-3,17-dione + Acceptor <=> Androstenedione + Reduced acceptor (R01834, EC 1.3.99.5). Catalysed by 3-oxo-5alpha-steroid 4-dehydrogenase: MGAD_01090, MGAD_07420.
  5-Androstene-3,17-dione <=> Androstenedione (R09955, EC 5.3.3.1). Catalysed by steroid Delta-isomerase: MGAD_29810, MGAD_36270, MGAD_36930.
  Links beta-Citronellol and (R)-(+)-Citronellal. beta-Citronellol + NAD+ <=> (R)-(+)-Citronellal + NADH + H+ (R10125, EC 1.1.1.-). Catalysed by citronellol/citronellal dehydrogenase: MGAD_24780, MGAD_56020, MGAD_56120, MGAD_57190.
  Links (-)-Citronellol and (S)-(-)-Citronellal. (-)-Citronellol + NAD+ <=> (S)-(-)-Citronellal + NADH + H+ (R10126, EC 1.1.1.-). Catalysed by citronellol/citronellal dehydrogenase: MGAD_24780, MGAD_56020, MGAD_56120, MGAD_57190.
  Methanesulfonic acid <=> Sulfite. Methanesulfonic acid + Reduced FMN + Oxygen <=> FMN + Sulfite + H2O + Formaldehyde (R10206, EC 1.14.14.34, 1.14.14.5). Catalysed by FMN reductase: MGAD_56310; alkanesulfonate monooxygenase: MGAD_10000.
  3,24-Dioxocholest-4-en-26-oyl-CoA <=> 3-Oxochol-4-en-24-oyl-CoA. 3,24-Dioxocholest-4-en-26-oyl-CoA + CoA <=> 3-Oxochol-4-en-24-oyl-CoA + Propanoyl-CoA (R13467, EC 2.3.1.16). Catalysed by acetyl-CoA acyltransferase: MGAD_19780, fadA5, fadA6, MGAD_13150, ltp1_1, ltp1_2, MGAD_52880, MGAD_56700.
  3-Oxochol-4-en-24-oyl-CoA <=> 3-Oxochol-4,22-dien-24-oyl-CoA. 3-Oxochol-4-en-24-oyl-CoA + Acceptor <=> 3-Oxochol-4,22-dien-24-oyl-CoA + Reduced acceptor (R13468, EC 1.3.99.-). Catalysed by 3-oxochol-4-en-24-oyl-CoA dehydrogenase: MGAD_37740.
  (22S)-Hydroxy-3-oxochol-4-en-24-oyl-CoA <=> 3,22-Dioxochol-4-en-24-oyl-CoA. (22S)-Hydroxy-3-oxochol-4-en-24-oyl-CoA + NAD+ <=> 3,22-Dioxochol-4-en-24-oyl-CoA + NADH + H+ (R13470, EC 1.1.1.-). Catalysed by (22S)-hydroxy-3-oxochol-4-en-24-oyl-CoA dehydrogenase: fabG_5 (MGAD_36760).
  3,22-Dioxochol-4-en-24-oyl-CoA <=> 3-Oxopregnene-20-carboxyl-CoA. 3,22-Dioxochol-4-en-24-oyl-CoA + CoA <=> 3-Oxopregnene-20-carboxyl-CoA + Acetyl-CoA (R13471, EC 2.3.1.16). Catalysed by acetyl-CoA acyltransferase: MGAD_19780, fadA5, fadA6, MGAD_13150, ltp1_1, ltp1_2, MGAD_52880, MGAD_56700.
  3-Oxo-4,17-pregnadiene-20-carboxyl-CoA <=> 17-Hydroxy-3-oxo-4-pregnene-20-carboxyl-CoA. 3-Oxo-4,17-pregnadiene-20-carboxyl-CoA + H2O <=> 17-Hydroxy-3-oxo-4-pregnene-20-carboxyl-CoA (R13473, EC 4.2.1.-). Catalysed by 3-oxo-4,17-pregnadiene-20-carboxyl-CoA hydratase alpha subunit: MGAD_37230; 3-oxo-4,17-pregnadiene-20-carboxyl-CoA hydratase beta subunit: MGAD_37220.
  17-Hydroxy-3-oxo-4-pregnene-20-carboxyl-CoA <=> Androstenedione. 17-Hydroxy-3-oxo-4-pregnene-20-carboxyl-CoA <=> Androstenedione + Propanoyl-CoA (R13474, EC 4.1.3.-). Catalysed by 17-hydroxy-3-oxo-4-pregnene-20-carboxyl-CoA lyase: ltp2 (MGAD_37210).
  (2E)-3-[(3aS,4S,5R,7aS)-5-Hydroxy-7a-methyl-1-oxooctahydro-1H-inden-4-yl]prop-2-enoyl-CoA <=> 3-[(3aS,4S,5R,7aS)-5-Hydroxy-7a-methyl-1-oxooctahydro-1H-inden-4-yl]-3-hydroxypropanoyl-CoA. (2E)-3-[(3aS,4S,5R,7aS)-5-Hydroxy-7a-methyl-1-oxooctahydro-1H-inden-4-yl]prop-2-enoyl-CoA + H2O <=> 3-[(3aS,4S,5R,7aS)-5-Hydroxy-7a-methyl-1-oxooctahydro-1H-inden-4-yl]-3-hydroxypropanoyl-CoA (R13477, EC 4.2.1.-). Catalysed by enoyl-CoA hydratase: MGAD_19940, MGAD_21010.
  3-[(3aS,4S,5R,7aS)-5-Hydroxy-7a-methyl-1-oxooctahydro-1H-inden-4-yl]-3-oxopropanoyl-CoA <=> (3aS,4S,5R,7aS)-5-Hydroxy-7a-methyl-1-oxooctahydro-1H-indene-4-carboxyl-CoA + Acetyl-CoA. 3-[(3aS,4S,5R,7aS)-5-Hydroxy-7a-methyl-1-oxooctahydro-1H-inden-4-yl]-3-oxopropanoyl-CoA + CoA <=> (3aS,4S,5R,7aS)-5-Hydroxy-7a-methyl-1-oxooctahydro-1H-indene-4-carboxyl-CoA + Acetyl-CoA (R13479, EC 2.3.1.16). Catalysed by acetyl-CoA acyltransferase: MGAD_19780, fadA5, fadA6, MGAD_13150, ltp1_1, ltp1_2, MGAD_52880, MGAD_56700.
  (3aS,4S,5R,7aS)-5-Hydroxy-7a-methyl-1-oxooctahydro-1H-indene-4-carboxyl-CoA <=> (7aS)-7a-Methyl-1,5-dioxo-2,3,5,6,7,7a-hexahydro-1H-indene-4-carboxyl-CoA (R13480). Catalysed by hydroxylacyl dehydrogenase: MGAD_37430; acyl-CoA dehydrogenase: MGAD_37370.
  (3R)-2-(2-carboxyethyl)-3-methyl-6-oxocyclohex-1-ene-1-carboxyl-CoA <=> 9-Carboxy-6-methyl-3,7-dioxononanoyl-CoA. (3R)-2-(2-carboxyethyl)-3-methyl-6-oxocyclohex-1-ene-1-carboxyl-CoA + H2O <=> 9-Carboxy-6-methyl-3,7-dioxononanoyl-CoA (R13482, EC 4.1.-.-). Catalysed by COCHEA-CoA hydrolase alpha subunit: MGAD_37350; COCHEA-CoA hydrolase beta subunit: MGAD_37360.
  9-Carboxy-6-methyl-3,7-dioxononanoyl-CoA <=> 7-Carboxy-4-methyl-5-oxoheptanoyl-CoA. 9-Carboxy-6-methyl-3,7-dioxononanoyl-CoA + CoA <=> 7-Carboxy-4-methyl-5-oxoheptanoyl-CoA + Acetyl-CoA (R13483, EC 2.3.1.16). Catalysed by acetyl-CoA acyltransferase: MGAD_19780, fadA5, fadA6, MGAD_13150, ltp1_1, ltp1_2, MGAD_52880, MGAD_56700.

## Other genes on the map
  far (MGAD_35150): fatty-acid-CoA racemase [K01796; EC 5.1.99.4]
  MGAD_52980: alpha-methylacyl-CoA racemase [K01796; EC 5.1.99.4]
  fdx (MGAD_32440): (2Fe-2S) ferredoxin [K04755]
  MGAD_37250: acyl-CoA dehydrogenase [K22821; EC 1.3.99.-]
  fadE29 (MGAD_37240): acyl-CoA dehydrogenase FadE29 [K22822; EC 1.3.99.-]
  gdh_1 (MGAD_13450): threonine dehydrogenase [K22969; EC 1.1.1.47]
  MGAD_37100: 3-oxochol-4,22-dien-24-oyl-CoA hydratase (S-form) [K28218; EC 4.2.1.-]
  MGAD_37480: 5OH-HIP-CoA dehydrogenase [K28221; EC 1.3.99.-]
  MGAD_37440: 5OH-HIP-CoA dehydrogenase [K28222; EC 1.3.99.-]
  MGAD_37320: 3-hydroxyl acyl-CoA dehydrogenase [K28225; EC 1.1.-.-]
  MGAD_37460: acyl-CoA dehydrogenase [K28230; EC 1.3.99.-]
  MGAD_37470: acyl-CoA dehydrogenase [K28231; EC 1.3.99.-]

Name of this pathway: Microbial metabolism in diverse environments - Mycolicibacterium gadium
KEGG pathway mgad01120

## Modules complete in this genome
  Ectoine biosynthesis, aspartate => ectoine (M00033)
  Pentose phosphate pathway (Pentose phosphate cycle) (M00004)
  Pentose phosphate pathway, oxidative phase, glucose-6P => ribulose-5P (M00006)
  Pentose phosphate pathway, non-oxidative phase, fructose-6P => ribose-5P (M00007)
  Assimilatory sulfate reduction, sulfate => H2S (M00176)
  Trans-cinnamate degradation, trans-cinnamate => acetyl-CoA (M00545)
  Dissimilatory nitrate reduction, nitrate => ammonia (M00530)
  Phosphate acetyltransferase-acetate kinase pathway, acetyl-CoA => acetate (M00579)
  CAM (Crassulacean acid metabolism), dark (M00168)

## Related pathways
  Glycolysis / Gluconeogenesis; Citrate cycle (TCA cycle); Pentose phosphate pathway; Fructose and mannose metabolism; Ascorbate and aldarate metabolism; Purine metabolism; Glycine, serine and threonine metabolism; Lysine biosynthesis; Lysine degradation; Tyrosine metabolism; Phenylalanine metabolism; Chlorocyclohexane and chlorobenzene degradation; Benzoate degradation; Fluorobenzoate degradation; Inositol phosphate metabolism; Pyruvate metabolism; Dioxin degradation; Xylene degradation; Toluene degradation; Polycyclic aromatic hydrocarbon degradation; Chloroalkane and chloroalkene degradation; Naphthalene degradation; Aminobenzoate degradation; Glyoxylate and dicarboxylate metabolism; Nitrotoluene degradation; Styrene degradation; Methane metabolism; Carbon fixation by Calvin cycle; Other carbon fixation pathways; Vitamin B6 metabolism; Nicotinate and nicotinamide metabolism; Atrazine degradation; Limonene degradation; Pinene, camphor and geraniol degradation; Nitrogen metabolism; Sulfur metabolism; Caprolactam degradation; Steroid degradation
